Biosynthesis of nucleotide sugars - Shewanella xiamenensis
KEGG pathway sxm01250
Organism: Shewanella xiamenensis (Prokaryotes > Bacteria > other Gammaproteobacteria > Shewanella)
The steps and any description are KEGG's general ones. This genome's genes are matched to them by orthology.
Class: Pathway map

UDP-MurNAc biosynthesis, Fru-6P => UDP-MurNAc (module M00995, complete in this genome):
1. D-Fructose 6-phosphate => D-Glucosamine 6-phosphate. L-Glutamine + D-Fructose 6-phosphate <=> L-Glutamate + D-Glucosamine 6-phosphate (R00768, EC 2.6.1.16). Catalysed by glutamine---fructose-6-phosphate transaminase (isomerizing): MKD32_05325, glmS (MKD32_20480).
2. D-Glucosamine 6-phosphate => alpha-D-Glucosamine 1-phosphate. alpha-D-Glucosamine 1-phosphate <=> D-Glucosamine 6-phosphate (R02060, EC 5.4.2.10). Catalysed by phosphoglucosamine mutase: glmM (MKD32_15480).
3. alpha-D-Glucosamine 1-phosphate => N-Acetyl-alpha-D-glucosamine 1-phosphate. Acetyl-CoA + alpha-D-Glucosamine 1-phosphate <=> CoA + N-Acetyl-alpha-D-glucosamine 1-phosphate (R05332, EC 2.3.1.157). Catalysed by bifunctional UDP-N-acetylglucosamine pyrophosphorylase / glucosamine-1-phosphate N-acetyltransferase: glmU (MKD32_20495).
4. N-Acetyl-alpha-D-glucosamine 1-phosphate => UDP-N-acetyl-alpha-D-glucosamine. UTP + N-Acetyl-alpha-D-glucosamine 1-phosphate <=> Diphosphate + UDP-N-acetyl-alpha-D-glucosamine (R00416, EC 2.7.7.23). Catalysed by bifunctional UDP-N-acetylglucosamine pyrophosphorylase / glucosamine-1-phosphate N-acetyltransferase: glmU.
5. UDP-N-acetyl-alpha-D-glucosamine => UDP-N-acetyl-3-(1-carboxyvinyl)-D-glucosamine. Phosphoenolpyruvate + UDP-N-acetyl-alpha-D-glucosamine <=> UDP-N-acetyl-3-(1-carboxyvinyl)-D-glucosamine + Orthophosphate (R00660, EC 2.5.1.7). Catalysed by UDP-N-acetylglucosamine 1-carboxyvinyltransferase: murA (MKD32_03590).
6. UDP-N-acetyl-3-(1-carboxyvinyl)-D-glucosamine => UDP-N-acetylmuramate. UDP-N-acetylmuramate + NAD+ <=> UDP-N-acetyl-3-(1-carboxyvinyl)-D-glucosamine + NADH + H+ (R03191, EC 1.3.1.98). Catalysed by UDP-N-acetylmuramate dehydrogenase: murB (MKD32_00975). Alternatively: UDP-N-acetylmuramate + NADP+ <=> UDP-N-acetyl-3-(1-carboxyvinyl)-D-glucosamine + NADPH + H+ (R03192, EC 1.3.1.98). Catalysed by UDP-N-acetylmuramate dehydrogenase: murB.

CMP-KDO biosynthesis, ribulose-5P => CMP-KDO (module M00063, complete in this genome):
1. D-Ribulose 5-phosphate => D-Arabinose 5-phosphate. D-Arabinose 5-phosphate <=> D-Ribulose 5-phosphate (R01530, EC 5.3.1.13). Catalysed by arabinose-5-phosphate isomerase: MKD32_03555.
2. D-Arabinose 5-phosphate => 3-Deoxy-D-manno-octulosonate 8-phosphate. 3-Deoxy-D-manno-octulosonate 8-phosphate + Orthophosphate <=> Phosphoenolpyruvate + D-Arabinose 5-phosphate + H2O (R03254, EC 2.5.1.55). Catalysed by 2-dehydro-3-deoxyphosphooctonate aldolase (KDO 8-P synthase): kdsA (MKD32_04080).
3. 3-Deoxy-D-manno-octulosonate 8-phosphate => 3-Deoxy-D-manno-octulosonate. 3-Deoxy-D-manno-octulosonate 8-phosphate + H2O <=> 3-Deoxy-D-manno-octulosonate + Orthophosphate (R03350, EC 3.1.3.45). Catalysed by 3-deoxy-D-manno-octulosonate 8-phosphate phosphatase (KDO 8-P phosphatase): kdsC (MKD32_03550).
4. 3-Deoxy-D-manno-octulosonate => CMP-3-deoxy-D-manno-octulosonate. CTP + 3-Deoxy-D-manno-octulosonate <=> Diphosphate + CMP-3-deoxy-D-manno-octulosonate (R03351, EC 2.7.7.38). Catalysed by 3-deoxy-manno-octulosonate cytidylyltransferase (CMP-KDO synthetase): kdsB (MKD32_09540).

dTDP-L-Rha biosynthesis, Glc-1P => dTDP-L-Rha (module M00793, complete in this genome):
1. D-Glucose 1-phosphate => dTDP-glucose. dTTP + D-Glucose 1-phosphate <=> Diphosphate + dTDP-glucose (R02328, EC 2.7.7.24). Catalysed by glucose-1-phosphate thymidylyltransferase: rfbA (MKD32_06890), rfbA (MKD32_06995).
2. dTDP-glucose => dTDP-4-oxo-6-deoxy-D-glucose. dTDP-glucose <=> dTDP-4-oxo-6-deoxy-D-glucose + H2O (R06513, EC 4.2.1.46). Catalysed by dTDP-glucose 4,6-dehydratase: rfbB (MKD32_06885).
3. dTDP-4-oxo-6-deoxy-D-glucose <=> dTDP-4-dehydro-beta-L-rhamnose (R06514, EC 5.1.3.13). Catalysed by dTDP-4-dehydrorhamnose 3,5-epimerase: rfbC (MKD32_07000).
4. dTDP-4-dehydro-beta-L-rhamnose => dTDP-L-rhamnose. dTDP-L-rhamnose + NADP+ <=> dTDP-4-dehydro-beta-L-rhamnose + NADPH + H+ (R02777, EC 1.1.1.133). Catalysed by dTDP-4-dehydrorhamnose reductase: MKD32_02685, rfbD (MKD32_13605).

UDP-MurNAc biosynthesis, anhMurNAc => UDP-MurNAc (module M00996, complete in this genome):
1. 1,6-Anhydro-N-acetyl-beta-muramate => N-Acetylmuramic acid 6-phosphate. ATP + 1,6-Anhydro-N-acetyl-beta-muramate + H2O <=> ADP + N-Acetylmuramic acid 6-phosphate (R12755, EC 2.7.1.170). Catalysed by anhydro-N-acetylmuramic acid kinase: MKD32_15005.
2. N-Acetylmuramic acid 6-phosphate => N-Acetylmuramate. N-Acetylmuramic acid 6-phosphate + H2O <=> N-Acetylmuramate + Orthophosphate (R11785, EC 3.1.3.105). Catalysed by N-acetyl-D-muramate 6-phosphate phosphatase: MKD32_09825.
3. N-Acetylmuramate => N-Acetylmuramic acid alpha-1-phosphate. N-Acetylmuramate + ATP <=> N-Acetylmuramic acid alpha-1-phosphate + ADP (R11024, EC 2.7.1.221). Catalysed by N-acetylmuramate 1-kinase: MKD32_04835.
4. N-Acetylmuramic acid alpha-1-phosphate => UDP-N-acetylmuramate. N-Acetylmuramic acid alpha-1-phosphate + UTP <=> UDP-N-acetylmuramate + Diphosphate (R11025, EC 2.7.7.99). Catalysed by N-acetyl-alpha-D-muramate 1-phosphate uridylyltransferase: MKD32_04840.

UDP-GlcA/GalA biosynthesis, UDP-Glc => UDP-GlcA => UDP-GalA (module M00999, complete in this genome):
1. UDP-glucose => UDP-glucuronate. UDP-glucose + H2O + 2 NAD+ <=> UDP-glucuronate + 2 NADH + 2 H+ (R00286, EC 1.1.1.22). Catalysed by UDPglucose 6-dehydrogenase: MKD32_20305.
2. UDP-glucuronate <=> UDP-D-galacturonate (R01385, EC 5.1.3.6). Catalysed by UDP-glucuronate 4-epimerase: MKD32_20310.

ADP-LDmanHep biosynthesis, sedoheptulose-7P => ADP-LDmanHep (module M00064, partly present):
1. Sedoheptulose 7-phosphate <=> D-glycero-beta-D-manno-Heptose 7-phosphate (R05645, EC 5.3.1.28). Catalysed by D-sedoheptulose 7-phosphate isomerase: MKD32_01410.
2. D-glycero-beta-D-manno-Heptose 7-phosphate => D-glycero-beta-D-manno-Heptose 1,7-bisphosphate. ATP + D-glycero-beta-D-manno-Heptose 7-phosphate <=> ADP + D-glycero-beta-D-manno-Heptose 1,7-bisphosphate (R05646, EC 2.7.1.167). Catalysed by D-beta-D-heptose 7-phosphate kinase / D-beta-D-heptose 1-phosphate adenosyltransferase: hldE (MKD32_04450).
3. D-glycero-beta-D-manno-Heptose 1,7-bisphosphate => D-glycero-beta-D-manno-Heptose 1-phosphate. D-glycero-beta-D-manno-Heptose 1,7-bisphosphate + H2O <=> D-glycero-beta-D-manno-Heptose 1-phosphate + Orthophosphate (R05647, EC 3.1.3.82). Catalysed by D-glycero-D-manno-heptose 1,7-bisphosphate phosphatase: gmhB (MKD32_08090).
4. D-glycero-beta-D-manno-Heptose 1-phosphate => ADP-D-glycero-beta-D-manno-heptose. ATP + D-glycero-beta-D-manno-Heptose 1-phosphate <=> Diphosphate + ADP-D-glycero-beta-D-manno-heptose (R05644, EC 2.7.7.70). Catalysed by D-beta-D-heptose 7-phosphate kinase / D-beta-D-heptose 1-phosphate adenosyltransferase: hldE.
5. ADP-D-glycero-beta-D-manno-heptose => ADP-L-glycero-beta-D-manno-heptose. Reaction R05176. No gene is listed for this step.

UDP-Glc biosynthesis, Glc => UDP-Glc (module M00549, partly present):
1. alpha-D-Glucose => alpha-D-Glucose 6-phosphate. Reaction R01786 or R02189. No gene is listed for this step.
2. alpha-D-Glucose 6-phosphate => D-Glucose 1-phosphate. D-Glucose 1-phosphate <=> alpha-D-Glucose 6-phosphate (R00959, EC 5.4.2.2). Catalysed by phosphoglucomutase: pgm (MKD32_10435).
3. D-Glucose 1-phosphate => UDP-glucose. UTP + D-Glucose 1-phosphate <=> Diphosphate + UDP-glucose (R00289, EC 2.7.7.9). Catalysed by UTP--glucose-1-phosphate uridylyltransferase: galU (MKD32_13555).

GDP-DDmanHep biosynthesis, sedoheptulose-7P => GDP-DDmanHep (module M01028, partly present):
1. Sedoheptulose 7-phosphate <=> D-glycero-alpha-D-manno-Heptose 7-phosphate (R09769, EC 5.3.1.28). Catalysed by D-sedoheptulose 7-phosphate isomerase: MKD32_01410.
2. D-glycero-alpha-D-manno-Heptose 7-phosphate => D-glycero-alpha-D-manno-Heptose 1,7-bisphosphate. Reaction R09770. No gene is listed for this step.
3. D-glycero-alpha-D-manno-Heptose 1,7-bisphosphate => D-glycero-alpha-D-manno-Heptose 1-phosphate. D-glycero-alpha-D-manno-Heptose 1,7-bisphosphate + H2O <=> D-glycero-alpha-D-manno-Heptose 1-phosphate + Orthophosphate (R09771, EC 3.1.3.83). Catalysed by D-glycero-D-manno-heptose 1,7-bisphosphate phosphatase: gmhB.
4. D-glycero-alpha-D-manno-Heptose 1-phosphate => GDP-D-glycero-alpha-D-manno-heptose. Reaction R09772. No gene is listed for this step.

GDP-Man biosynthesis, Man => GDP-Man (module M01015, partly present):
1. D-Mannose => D-Mannose 6-phosphate. Reaction R01326. No gene is listed for this step.
2. D-Mannose 6-phosphate <=> D-Mannose 1-phosphate (R01818, EC 5.4.2.8). Catalysed by phosphomannomutase: MKD32_06965, MKD32_13175.
3. D-Mannose 1-phosphate => GDP-mannose. GTP + D-Mannose 1-phosphate <=> Diphosphate + GDP-mannose (R00885, EC 2.7.7.13). Catalysed by mannose-1-phosphate guanylyltransferase: MKD32_06960.

Further reactions:
UDP-N-acetyl-alpha-D-glucosamine => UDP-2-acetamido-2,6-dideoxy-beta-L-arabino-hexos-4-ulose. UDP-N-acetyl-alpha-D-glucosamine <=> UDP-2-acetamido-2,6-dideoxy-beta-L-arabino-hexos-4-ulose + H2O (R09697, EC 4.2.1.115). Catalysed by UDP-N-acetylglucosamine 4,6-dehydratase: pseB (MKD32_06500).
alpha-D-Galactose => alpha-D-Galactose 1-phosphate. ATP + alpha-D-Galactose <=> ADP + alpha-D-Galactose 1-phosphate (R01092, EC 2.7.1.6). Catalysed by galactokinase: galK (MKD32_17795).
UDP-glucose <=> UDP-alpha-D-galactose (R00291, EC 5.1.3.2). Catalysed by UDP-glucose 4-epimerase: galE (MKD32_13560).
D-Glucose 1-phosphate => ADP-glucose. ATP + D-Glucose 1-phosphate <=> Diphosphate + ADP-glucose (R00948, EC 2.7.7.27). Catalysed by glucose-1-phosphate adenylyltransferase: glgC (MKD32_14250).
alpha-D-Glucose 6-phosphate <=> D-Fructose 6-phosphate (R13199, EC 5.3.1.9). Catalysed by glucose-6-phosphate isomerase: pgi (MKD32_05155).
N-Acetyl-D-glucosamine => N-Acetyl-alpha-D-glucosamine 1-phosphate. N-Acetyl-D-glucosamine + ATP <=> N-Acetyl-alpha-D-glucosamine 1-phosphate + ADP (R08968, EC 2.7.1.162, 2.7.1.-). Catalysed by N-acetylmuramate 1-kinase: MKD32_04835.
D-Fructose => D-Fructose 6-phosphate. ATP + D-Fructose <=> ADP + D-Fructose 6-phosphate (R00760, EC 2.7.1.4). Catalysed by fructokinase: MKD32_00390, mak (MKD32_13595).

Modules complete in this genome:
CMP-KDO biosynthesis, ribulose-5P => CMP-KDO (M00063)
dTDP-L-Rha biosynthesis, Glc-1P => dTDP-L-Rha (M00793)
UDP-GlcNAc biosynthesis, prokaryotes, Fru-6P => UDP-GlcNAc (M00909)
UDP-MurNAc biosynthesis, Fru-6P => UDP-MurNAc (M00995)
UDP-GlcA/GalA biosynthesis, UDP-Glc => UDP-GlcA => UDP-GalA (M00999)
UDP-MurNAc biosynthesis, anhMurNAc => UDP-MurNAc (M00996)
